ModelinRefCondition_fprica (SystemsBioinformatics/cbmpy): Alanine and Aspartate Metabolism
Organism: an organism or community that the file does not name
6 reactions.
The model file names no subsystems; reactions are grouped by the subsystem or pathway that their identifiers have in BiGG, VMH, KEGG or MetaCyc, so a group may be only a fragment of its pathway.

- L-Alanine <-> D-Alanine in the cytosol. alanine racemase (EC 5.1.1.1), no gene assigned.
- H+ + Nicotinamide adenine dinucleotide phosphate - reduced + 4-Phospho-L-aspartate -> Nicotinamide adenine dinucleotide phosphate + Phosphate + L-Aspartate 4-semialdehyde in the cytosol. aspartate-semialdehyde dehydrogenase, irreversible, no gene assigned.
- H2O + L-Asparagine -> L-Aspartate + Ammonium in the cytosol. L-asparaginase (EC 3.5.1.1, 3.5.1.38, 3.5.5.4), no gene assigned.
- 2-Oxoglutarate + L-Aspartate <-> L-Glutamate + Oxaloacetate in the cytosol. aspartate transaminase (EC 2.6.1.1), no gene assigned.
- L-Aspartate + H2O + O2 -> Ammonium + Oxaloacetate + Hydrogen peroxide in the cytosol. L-aspartate oxidase (EC 1.4.3.16, 1.4.3.2), no gene assigned.
- ATP + H2O + L-Glutamine + L-Aspartate -> H+ + Diphosphate + L-Glutamate + AMP + L-Asparagine in the cytosol. asparagine synthase (glutamine-hydrolysing) (EC 6.3.5.4), no gene assigned.